One subsystem of Path2Models BMID000000142699, a genome-scale metabolic model of Helicobacter pylori Shi112: 19 reactions and 12 genes.
The model assigns no subsystems; reactions are grouped by the KEGG pathway of their KEGG reaction, so a group may be only a fragment of its pathway. Arrows are two-way because the pipeline did not curate directions.

1. CDP-diacylglycerol:L-serine 3-phosphatidyltransferase, EC 2.7.8.8
   H(+) + CMP + 3-sn-phosphatidyl-L-serine <-> a CDP-diacylglycerol + L-serine  (intracellular)
   Genes: HPSH112_02150
   KEGG R01800

2. CTP:phosphatidate cytidyltransferase, EC 2.7.7.41
   H(+) + diphosphate(3-) + a CDP-diacylglycerol <-> H(+) + a 1,2-diacylglycerol-3-phosphate + CTP(3-)  (intracellular)
   Genes: HPSH112_01130
   KEGG R01799

3. acyl-CoA:1-acyl-sn-glycerol-3-phosphate 2-O-acyltransferase, EC 2.3.1.51
   a 1,2-diacylglycerol-3-phosphate + CoA <-> 1-acyl-sn-glycerol 3-phosphate + acyl-CoA  (intracellular)
   Genes: HPSH112_06760
   KEGG R02241

4. acyl-CoA:sn-glycerol-3-phosphate 1-O-acyltransferase, EC 2.3.1.15
   CoA + 1-acyl-sn-glycerol 3-phosphate <-> acyl-CoA + sn-glycerol 3-phosphate(2-)  (intracellular)
   Genes: HPSH112_01055 or HPSH112_07640
   KEGG R00851

5. sn-Glycerol-3-phosphate:NAD+ 2-oxidoreductase, EC 1.1.1.261, 1.1.1.8, 1.1.1.94
   H(+) + NADH(2-) + glycerone phosphate <-> sn-glycerol 3-phosphate(2-) + NAD(+)  (intracellular)
   Genes: HPSH112_04985
   KEGG R00842

6. sn-Glycerol-3-phosphate:NADP+ 2-oxidoreductase, EC 1.1.1.261, 1.1.1.94
   H(+) + NADPH + glycerone phosphate <-> NADP(+) + sn-glycerol 3-phosphate(2-)  (intracellular)
   Genes: HPSH112_04985
   KEGG R00844

7. Phosphatidylglycerophosphate phosphohydrolase, EC 3.1.3.27
   H2O + 3-(3-sn-phosphatidyl)-sn-glycerol 1-phosphate <-> sn-glycerol 3-phosphate(2-) + phosphate  (intracellular)
   Genes: HPSH112_03320
   KEGG R02029

8. CDP-diacylglycerol:sn-glycerol-3-phosphate 3-phosphatidyltransferase, EC 2.7.8.5
   H(+) + CMP + 3-(3-sn-phosphatidyl)-sn-glycerol 1-phosphate <-> a CDP-diacylglycerol + sn-glycerol 3-phosphate(2-)  (intracellular)
   Genes: HPSH112_02425
   KEGG R01801

9. CDP-diacylglycerol phosphatidylhydrolase, EC 3.6.1.26
   H2O + a CDP-diacylglycerol <-> 2 H(+) + a 1,2-diacylglycerol-3-phosphate + CMP  (intracellular)
   Genes: HPSH112_02650
   KEGG R01797

10. ATP:1,2-diacylglycerol 3-phosphotransferase, EC 2.7.1.107
   H(+) + a 1,2-diacylglycerol-3-phosphate + ADP <-> ATP + 1,2-diacyl-sn-glycerol  (intracellular)
   Genes: HPSH112_03520
   KEGG R02240

11. 1,2-diacyl-sn-glycerol 3-phosphate phosphohydrolase, EC 3.1.3.4, 3.1.3.81
   1,2-diacyl-sn-glycerol + phosphate <-> a 1,2-diacylglycerol-3-phosphate + H2O  (intracellular)
   Genes: HPSH112_03520
   KEGG R02239

12. CTP:1,2-diacyl-sn-glycerol 3-phosphotransferase, EC 2.7.1.174
   H(+) + a 1,2-diacylglycerol-3-phosphate + CDP <-> 1,2-diacyl-sn-glycerol + CTP(3-)  (intracellular)
   Genes: HPSH112_03520
   KEGG R09944

13. L-1-phosphatidylethanolamine:L-serine phosphatidyltransferase, EC 2.7.8.29
   ethanolamine + 3-sn-phosphatidyl-L-serine <-> sn-glycero-3-phosphoethanolamine zwitterion + L-serine  (intracellular)
   Genes: HPSH112_06805
   KEGG R07376

14. Phosphatidylethanolamine 2-acylhydrolase, EC 3.1.1.4
   H2O + sn-glycero-3-phosphoethanolamine zwitterion <-> H(+) + fatty acid anion + 1-acyl-sn-glycero-3-phosphoethanolamine  (intracellular)
   Genes: HPSH112_04550
   KEGG R02053

15. Phosphatidylcholine 1-acylhydrolase, EC 3.1.1.32
   H(+) + 2-acylglycerophosphocholine + fatty acid anion <-> H(+) + a 1,2-diacyl-sn-glycero-3-phosphocholine + H2O  (intracellular)
   Genes: HPSH112_04550
   KEGG R01314, R01316

16. Phosphatidylcholine 2-acylhydrolase, EC 3.1.1.4
   H(+) + fatty acid anion + 1-acylglycerophosphocholine <-> H(+) + a 1,2-diacyl-sn-glycero-3-phosphocholine + H2O  (intracellular)
   Genes: HPSH112_04550
   KEGG R01313, R01315

17. Phosphatidylserine 1-acylhydrolase, EC 3.1.1.32
   H2O + 3-sn-phosphatidyl-L-serine <-> 2-acyl-sn-glycero-3-phosphoserine + fatty acid anion  (intracellular)
   Genes: HPSH112_04550
   KEGG R04034

18. Phosphatidylethanolamine 1-acylhydrolase, EC 3.1.1.32
   H2O + sn-glycero-3-phosphoethanolamine zwitterion <-> H(+) + fatty acid anion + 2-acyl-sn-glycero-3-phosphoethanolamine  (intracellular)
   Genes: HPSH112_04550
   KEGG R02054

19. Phsophatidyl-L-serine carboxy-lyase, EC 4.1.1.65
   H(+) + 3-sn-phosphatidyl-L-serine <-> CO(2) + sn-glycero-3-phosphoethanolamine zwitterion  (intracellular)
   Genes: HPSH112_06805
   KEGG R02055

Genes: HPSH112_02150, HPSH112_06760, HPSH112_01055, HPSH112_07640, HPSH112_03520, HPSH112_04550, HPSH112_04985, HPSH112_03320, HPSH112_01130, HPSH112_06805, HPSH112_02650, HPSH112_02425

Subsystem: Glycerophospholipid metabolism